One subsystem of KBase model GCF_000009365.1, a genome-scale metabolic model of Alcanivorax borkumensis SK2: 9 reactions and 8 genes.
The model file names no subsystems; reactions are grouped by the subsystem or pathway that their identifiers have in BiGG, VMH, KEGG or MetaCyc, so a group may be only a fragment of its pathway.

1. pyridoxine 5'-phosphate synthase, EC 2.6.99.2
   1-deoxy-D-xylulose5-phosphate + 3-Amino-2-oxopropyl phosphate => 2 H2O + Phosphate + H+ + Pyridoxine phosphate  (cytosol)
   Genes: ABO_RS08435

2. Pyridoxine 5-phosphate:oxygen oxidoreductase (deaminating), EC 1.4.3.5
   O2 + Pyridoxine phosphate => Pyridoxal phosphate + H2O2  (cytosol)
   Genes: ABO_RS01535

3. D-erythrose 4-phosphate:NAD+ oxidoreductase, EC 1.2.1.72
   H2O + NAD + D-Erythrose4-phosphate => NADH + 2 H+ + 4-Phosphoerythronate  (cytosol)
   Genes: ABO_RS13355 and ABO_RS09160

4. 4-phospho-D-erythronate:NAD+ 2-oxidoreductase, EC 1.1.1.290
   NAD + 4-Phosphoerythronate <=> NADH + H+ + 2-Oxo-3-hydroxy-4-phosphobutanoate  (cytosol)
   Genes: ABO_RS06080

5. O-Phospho-4-hydroxy-L-threonine:2-oxoglutarate aminotransferase, EC 2.6.1.52
   2-Oxoglutarate + 4-(Phosphonooxy)-threonine <=> L-Glutamate + 2-Oxo-3-hydroxy-4-phosphobutanoate  (cytosol)
   Genes: ABO_RS09035

6. Pyridoxamine-5'-phosphate:oxygen oxidoreductase (deaminating), EC 1.4.3.5
   H2O + O2 + Pyridoxamine phosphate => NH3 + Pyridoxal phosphate + H2O2  (cytosol)
   Genes: ABO_RS01535

7. NAD-dependent threonine 4-phosphate dehydrogenase, EC 1.1.1.262
   NAD + 4-(Phosphonooxy)-threonine <=> NADH + H+ + 2-Amino-3-oxo-4-phosphonooxybutyrate  (cytosol)
   Genes: ABO_RS10525

8. O-Phospho-4-hydroxy-L-threonine phospho-lyase (adding water), EC 4.2.3.1
   H2O + 4-(Phosphonooxy)-threonine => Phosphate + 4-Hydroxy-L-threonine  (cytosol)
   Genes: ABO_RS04165

9. Pyridoxal 5-phosphate synthase
   L-Glutamine + Glyceraldehyde3-phosphate + D-Ribulose5-phosphate => 3 H2O + Phosphate + Pyridoxal phosphate + L-Glutamate + H+  (cytosol)

Subsystem: Vitamin B6 metabolism